One subsystem of SRR9219854.asm1 (Gibbons-Lab/2021_microbiome_course_data), a genome-scale metabolic model of an organism or community that the file does not name: 6 reactions and 3 genes.
The model file names no subsystems; reactions are grouped by the subsystem or pathway that their identifiers have in BiGG, VMH, KEGG or MetaCyc, so a group may be only a fragment of its pathway.

1. Arsenite transporter via proton antiport  periplasm
   Arsenite [cytosol] + H+ [periplasm] → Arsenite [periplasm] + H+ [cytosol]
   Genes: k141_136_16

2. Cadmium  Cd2  transport out via proton antiport  cytosolexternal
   Cadmium [cytosol] + H+ [periplasm] → Cadmium [extracellular space] + H+ [cytosol]
   Genes: k141_22_47

3. Cadmium  Cd2  transport out via proton antiport  periplasmexternal
   Cadmium [periplasm] + H+ [periplasm] → Cadmium [extracellular space] + H+ [cytosol]
   Genes: k141_22_47

4. Copper  Cu2  transport out via proton antiport  periplasm
   Copper [cytosol] + H+ [periplasm] + Potassium [periplasm] → Copper [periplasm] + H+ [cytosol] + Potassium [cytosol]
   Genes: k141_19_3

5. Zinc  Zn2  transport out via proton antiport  cytosolexternal
   H+ [periplasm] + Zinc [cytosol] → H+ [cytosol] + Zinc [extracellular space]
   Genes: k141_22_47

6. Zinc  Zn2  transport out via proton antiport  periplasmexternal
   H+ [periplasm] + Zinc [periplasm] → H+ [cytosol] + Zinc [extracellular space]
   Genes: k141_22_47

Subsystem: Heavy Metal Tolerance